One subsystem of Path2Models BMID000000141374, a genome-scale metabolic model of Bacillus weihenstephanensis (strain KBAB4): 2 reactions and 1 gene.
The model assigns no subsystems; reactions are grouped by the KEGG pathway of their KEGG reaction, so a group may be only a fragment of its pathway. Arrows are two-way because the pipeline did not curate directions.

1. vestitone:NADP+ oxidoreductase, EC 1.3.1.45
   H(+) + 2'-Hydroformononetin + NADPH ⇌ vestitone + NADP(+)  (intracellular)
   Genes: BcerKBAB4_2833

2. (+)-sophorol:NADP+ oxidoreductase, EC 1.3.1.45
   H(+) + H(+) + NADPH + 2'-hydroxypseudobaptigenin ⇌ NADP(+) + (+)-Sophorol  (intracellular)
   Genes: BcerKBAB4_2833

Subsystem: Isoflavonoid biosynthesis